One subsystem of blankName (saracardoso/Metabolic_Models), a genome-scale metabolic model of Homo sapiens: 14 reactions and 4 genes.

1. MAR07662, EC 3.5.1.12
   biocytin + H2O → biotin + lysine  (nucleus)
   Genes: BTD
   KEGG R01077; MetaNetX MNXR106815, MNXR96331 Closed in the default model.

2. MAR07663, EC 3.5.1.12
   biocytin + H2O → biotin + lysine  (extracellular)
   Genes: BTD
   KEGG R01077; MetaNetX MNXR106815, MNXR96331 Closed in the default model.

3. MAR07661, EC 3.5.1.12
   biocytin + H2O → biotin + lysine  (cytosol)
   Genes: BTD
   KEGG R01077; MetaNetX MNXR106815, MNXR96331

4. MAR07668, EC 6.3.4.9, 6.3.4.10, 6.3.4.11, 6.3.4.15
   ATP + biotin + H+ → biotinyl-5-AMP + PPi  (cytosol)
   Genes: HLCS
   KEGG R01074; MetaNetX MNXR96208

5. MAR07670, EC 6.3.4.9, 6.3.4.10, 6.3.4.11, 6.3.4.15
   apoC-lys + biotinyl-5-AMP → AMP + apoC-lys_btn + H+  (cytosol)
   Genes: HLCS
   KEGG R05145; MetaNetX MNXR109352, MNXR96332

6. MAR07671, EC 3.4.-.-
   apoC-lys_btn + H2O → MAM00185c + biocytin  (cytosol)
   KEGG R04869; MetaNetX MNXR109178

7. MAR07669
   MAM00185c + lysine → apoC-lys + H+ + H2O  (cytosol)
   MetaNetX MNXR95887

8. MAR07672, EC 6.3.4.14
   apoC-lys_btn + ATP + HCO3- → ADP + carboxybiotin-carboxyl-carrier + H+ + Pi  (cytosol)
   Genes: ACACB or ACACA
   KEGG R04385; MetaNetX MNXR96330

9. MAR07673, EC 6.4.1.2
   acetyl-CoA + carboxybiotin-carboxyl-carrier → apoC-lys_btn + malonyl-CoA  (cytosol)
   Genes: ACACB or ACACA
   KEGG R04386; MetaNetX MNXR95220

10. Apocarboxylase Formation, Mitochondrial
   lysine + MAM00185m → H+ + H2O + apoC-lys  (mitochondria)
   MetaNetX MNXR95887

11. Holocarboxylase Synthestase (Biotin Protein Ligase), Mitochondrial, EC 3.5.1.12
   apoC-lys + biotinyl-5-AMP → AMP + H+ + apoC-lys_btn  (mitochondria)
   Genes: HLCS
   MetaNetX MNXR96332

12. Proteolysis of ApoC-Lys-Biotin, Mitochondrial
   H2O + apoC-lys_btn → MAM00185m + biocytin  (mitochondria)
   MetaNetX MNXR95888

13. Biotinidase (Biotin), Mitochondrial, EC 3.5.1.12
   H2O + biocytin → lysine + biotin  (mitochondria)
   Genes: BTD
   Evidence: PMID 12459313, 15059618
   MetaNetX MNXR96331

14. Biotin-[Acetyl Coenzyme A-Carboxylase] Ligase, Mitochondrial, EC 6.3.4.15
   ATP + H+ + biotin → PPi + biotinyl-5-AMP  (mitochondria)
   Genes: HLCS
   Evidence: PMID 12459313, 7842009
   MetaNetX MNXR96208

Subsystem: Biotin metabolism